Vitamin B12 metabolism in Salmonella enterica subsp enterica serovar Newport str JS09102
Subsystem of AGORA2 Salmonella enterica subsp enterica serovar Newport str JS09102, a genome-scale metabolic model of Salmonella enterica subsp enterica serovar Newport str JS09102, version 2.01. It holds 36 reactions and 30 genes.

- ATP + Cobinamide + H+ <=> Adenosyl cobinamide + triphosphate(5-) in the cytosol. Cobinamide adenyltransferase (EC 2.5.1.17), encoded by G209_RS30690.
- Adenosyl cobinamide + ATP => Adenosyl cobinamide phosphate + ADP + H+ in the cytosol. Adenosyl cobinamide kinase (EC 2.7.1.156), encoded by G209_RS32450 or (G209_RS40005 or WP_001748922.1).
- Adenosyl cobinamide phosphate + GTP + H+ => Adenosine-GDP-cobinamide + Diphosphate in the cytosol. Adenosyl cobinamide phosphate guanyltransferase (EC 2.7.1.156), encoded by 1275976.3.1287_35.peg.
- Adenosine-GDP-cobinamide + N1-(alpha-D-ribosyl)-5,6-dimethylbenzimidazole => Adenosylcobalamin + GMP + H+ in the cytosol. Adenosylcobalamin 5-phosphate synthase (EC 3.1.3.73), encoded by 1275976.3.1286_37.peg.
- Adenosyl cobinamide + GTP => Adenosyl cobinamide phosphate + GDP + H+ in the cytosol. Adenosyl cobinamide kinase (GTP) (EC 2.7.1.156), encoded by G209_RS32450 or (WP_001748922.1 or G209_RS40005).
- 2 Cob(I)alamin + H+ + NAD+ <=> 2 Cob(II)alamin + NADH in the cytosol. NADH cobIIalamin oxidoreductase (EC 1.16.1.4), encoded by G209_RS32625.
- S-Adenosyl-L-methionine + cobalt-precorrin 3 => S-Adenosyl-L-homocysteine + cobalt-precorrin 4 in the cytosol. precorrin-3B C17-methyltransferase (EC 2.1.1.131), encoded by 1275976.3.1296_9.peg or 1275976.3.1297_9.peg.
- S-Adenosyl-L-methionine + Precorrin 1 <=> S-Adenosyl-L-homocysteine + dihydrosirohydrochlorin in the cytosol. S adenosyl L methionine precorrin 1 C methyltransferase, encoded by G209_RS38420.
- S-Adenosyl-L-methionine + Uroporphyrinogen III <=> S-Adenosyl-L-homocysteine + H+ + Precorrin 1 in the cytosol. S adenosyl L methionine uroporphyrinogen III C methyltransferase, encoded by G209_RS38420.
- S-Adenosyl-L-methionine + dihydrosirohydrochlorin => S-Adenosyl-L-homocysteine + H+ + Precorrin 3 A in the cytosol. precorrin-2 C20-methyltransferase (EC 2.1.1.130), encoded by 1275976.3.1293.peg.
- dihydrosirohydrochlorin + NAD+ => H+ + NADH + sirohydrochlorin in the cytosol. sirohydrochlorin dehydrogenase (NAD) (EC 1.3.1.76, 2.1.1.107), encoded by 1275976.3.2562_1_2.peg or 1275976.3.2562_1_2.peg.
- Co2+ + sirohydrochlorin => cobalt-precorrin 2 + H+ in the cytosol. sirohydrochlorin cobaltochelatase, irreversible (EC 4.99.1.3), encoded by 1275976.3.1294_3.peg.
- Fe2+ + sirohydrochlorin => 3 H+ + Siroheme in the cytosol. sirohydrochlorin ferrochelatase (EC 2.1.1.107, 1.3.1.76, 4.99.1.4), encoded by G209_RS32485 or G209_RS38420.
- S-Adenosyl-L-methionine + cobalt-precorrin 4 => S-Adenosyl-L-homocysteine + cobalt-precorrin 5 + H+ in the cytosol. precorrin-4 C11-methyltransferase (EC 2.1.1.133), no gene assigned.
- S-Adenosyl-L-methionine + cobalt-precorrin 5 + H2O => Acetaldehyde + S-Adenosyl-L-homocysteine + cobalt-precorrin 6 + H+ in the cytosol. precorrin-5 C1-methyltransferase (EC 2.1.1.-), no gene assigned.
- cobalt-precorrin 6 + H+ + NADPH => cobalt-dihydro-precorrin 6 + NADP+ in the cytosol. precorrin-6A reductase (EC 1.3.1.54), encoded by 1275976.3.1295_15.peg.
- 2 S-Adenosyl-L-methionine + cobalt-dihydro-precorrin 6 => 2 S-Adenosyl-L-homocysteine + CO2 + cobalt-precorrin 8 + H+ in the cytosol. precorrin-6Y C5,15-methyltransferase (decarboxylating) (EC 2.1.1.132), encoded by 1275976.3.1300_21.peg.
- cobalt-precorrin 8 <=> Cobyrinate in the cytosol. precorrin-8X methylmutase (EC 5.4.1.2), encoded by 1275976.3.1302_24.peg.
- 2 ATP + Cobyrinate + 2 L-glutamine + H2O => 2 ADP + Cob(II)yrinate a,c diamide + 2 L-glutamate + H+ + Diphosphate in the cytosol. Cob(II)yrinate a,c-diamide synthase (glutamine-hydrolysing) (EC 6.3.1.-), encoded by 1275976.3.1304_27.peg.
- 2 Cob(II)yrinate a,c diamide + NADH => 2 Cob(I)yrinate a,c diamide + H+ + NAD+ in the cytosol. cob(II)yrinic acid a,c-diamide reductase (EC 1.16.8.1), no gene assigned.
- ATP + Cob(I)yrinate a,c diamide + H+ => Adenosyl cobyrinate diamide + triphosphate(5-) in the cytosol. cob(I)yrinic acid a,c-diamide adenosyltransferase (EC 2.5.1.17), encoded by 1275976.3.1319_31.peg or 1275976.3.904_29.peg.
- Adenosyl cobyrinate diamide + 4 ATP + 4 L-glutamine + 4 H2O => adenosyl-cobyric acid + 4 ADP + 4 L-glutamate + 4 H+ + 4 phosphate in the cytosol. adenosylcobyric acid synthase (glutamine-hydrolysing) (EC 6.3.5.10), encoded by 1275976.3.1288.peg.
- adenosyl-cobyric acid + 1-Aminopropan-2-ol + ATP => Adenosyl cobinamide + ADP + H+ + phosphate in the cytosol. adenosylcobinamide-phosphate synthase (EC 6.3.1.10), encoded by 1275976.3.365.peg.
- adenosyl-cobyric acid + D-1-Aminopropan-2-ol O-phosphate + ATP => Adenosyl cobinamide phosphate + ADP + H+ + phosphate in the cytosol. adenosylcobinamide-phosphate synthase (EC 6.3.1.10), encoded by 1275976.3.1303.peg.
- S-Adenosyl-L-methionine + Cobalt-precorrin-5b => S-Adenosyl-L-homocysteine + cobalt-precorrin 6 in the cytosol. Precorrin-5 C1-methyltransferase, step 2, encoded by 1275976.3.1301_13.peg.
- 2 S-Adenosyl-L-methionine + Coproporphyrinogen III => 2 CO2 + 2 5-Deoxyadenosine + 2 L-methionine + Protoporphyrinogen IX in the cytosol. Oxygen Independent coproporphyrinogen-III oxidase (EC 1.3.99.22), encoded by G209_RS46160.
- 3 Fumarate + Protoporphyrinogen IX => Protoporphyrin + 3 Succinate in the cytosol. protoporphyrinogen oxidase (anaerobic) (EC 1.3.3.4), encoded by G209_RS47035.
- ATP + L-threonine => ADP + H+ + L-Threonine O-3-phosphate in the cytosol. L threonine kinase (EC 2.7.1.177), no gene assigned.
- H+ + L-Threonine O-3-phosphate => D-1-Aminopropan-2-ol O-phosphate + CO2 in the cytosol. threonine-phosphate decarboxylase (EC 4.1.1.81), encoded by 1275976.3.3842.peg.
- S-Adenosyl-L-methionine + Precorrin 3B => S-Adenosyl-L-homocysteine + 3 H+ + Precorrin 4 in the cytosol. precorrin-3B C17-methyltransferase (EC 2.1.1.131), encoded by 1275976.3.1296_9.peg or 1275976.3.1297_9.peg.
- S-Adenosyl-L-methionine + Precorrin 4 => S-Adenosyl-L-homocysteine + H+ + Precorrin 5 in the cytosol. precorrin-4 C11-methyltransferase (EC 2.1.1.133), encoded by 1275976.3.1298.peg.
- H+ + NADPH + Precorrin 6A => NADP+ + Precorrin 6B in the cytosol. precorrin-6A reductase (EC 1.3.1.54), encoded by 1275976.3.1295_15.peg.
- 2 S-Adenosyl-L-methionine + Precorrin 6B => 2 S-Adenosyl-L-homocysteine + CO2 + 2 H+ + Precorrin 8 in the cytosol. precorrin-6Y C5,15-methyltransferase (decarboxylating) (EC 2.1.1.132), encoded by 1275976.3.1299_17.peg.
- H+ + Precorrin 8 => Hydrogenobyrinate in the cytosol. precorrin-8X methylmutase (EC 5.4.1.2), encoded by 1275976.3.1302_24.peg.
- 2 ATP + 2 L-glutamine + H2O + Hydrogenobyrinate => 2 ADP + 2 L-glutamate + H+ + Hydrogenobyrinate a,c diamide + Diphosphate in the cytosol. Hydrogenobyrinate  <=> Hydrogenobyrinate a,c diamide (EC 6.3.5.9, 6.3.5.11), encoded by 1275976.3.1304_27.peg.
- N1-(5-Phospho-alpha-D-ribosyl)-5,6-dimethylbenzimidazole + H2O => phosphate + N1-(alpha-D-ribosyl)-5,6-dimethylbenzimidazole in the cytosol. alpha-ribazole 5-phosphate phosphatase (EC 3.1.3.-), encoded by G209_RS44470.

Genes: 1275976.3.1287_35.peg, 1275976.3.365.peg, 1275976.3.1303.peg, 1275976.3.1288.peg, G209_RS32450, G209_RS40005, WP_001748922.1, 1275976.3.1286_37.peg, G209_RS30690, G209_RS32625, 1275976.3.1296_9.peg, 1275976.3.1297_9.peg, 1275976.3.1301_13.peg, 1275976.3.1300_21.peg, 1275976.3.1295_15.peg, 1275976.3.1302_24.peg, G209_RS46160, 1275976.3.1319_31.peg, 1275976.3.904_29.peg, 1275976.3.1304_27.peg, G209_RS38420, 1275976.3.1298.peg, 1275976.3.1293.peg, 1275976.3.1299_17.peg, G209_RS47035, G209_RS44470, 1275976.3.1294_3.peg, 1275976.3.2562_1_2.peg, G209_RS32485, 1275976.3.3842.peg